One subsystem of GCA_040096145.1 (dienerlab/2026_strain_course), a genome-scale metabolic model of an organism or community that the file does not name: 3 reactions and 4 genes.

- NAD + D-Lactate ⇌ H+ + Pyruvate + NADH in the cytosol. (R)-Lactate:NAD+ oxidoreductase (EC 1.1.1.28), encoded by JBBMFH010000035_1_34.
- 2-Oxoglutarate + L-Alanine ⇌ Pyruvate + L-Glutamate in the cytosol. L-Alanine:2-oxoglutarate aminotransferase (EC 2.6.1.2), encoded by JBBMFH010000001_1_329 or JBBMFH010000025_1_2.
- H2O + NAD + L-Glutamate ⇌ H+ + NH3 + NADH + 2-Oxoglutarate in the cytosol. L-Glutamate:NAD+ oxidoreductase (deaminating) (EC 1.4.1.3), encoded by JBBMFH010000004_1_217.

Genes: JBBMFH010000004_1_217, JBBMFH010000001_1_329, JBBMFH010000025_1_2, JBBMFH010000035_1_34

Subsystem: L-alanine degradation II (to D-lactate)